One subsystem of SRR9206439.asm1 (Gibbons-Lab/2021_microbiome_course_data), a genome-scale metabolic model of an organism or community that the file does not name: 4 reactions and 3 genes.
The model file names no subsystems; reactions are grouped by the subsystem or pathway that their identifiers have in BiGG, VMH, KEGG or MetaCyc, so a group may be only a fragment of its pathway.

1. Cytochrome-c oxidase (2 protons translocated) periplasm, EC 1.9.3.1
   2 Ferrocytochrome C [cytosol] + 4 H+ [cytosol] + 0.5 O2 [cytosol] → 2 Ferricytochrome c [cytosol] + H2O [cytosol] + 2 H+ [periplasm]

2. Cytochrome b Cytochrome c electron transfer
   Ferricytochrome c + Ferrocytochrome c C42H53FeN8O6S2 ⇌ Ferricytochrome b + Ferrocytochrome C  (cytosol)
   Genes: k141_46_35

3. Cytochrome b Menaquinone oxidoreductase
   2 Ferricytochrome b [cytosol] + Menaquinol 8 [cytosol] → 2 Ferrocytochrome c C42H53FeN8O6S2 [cytosol] + 2 H+ [periplasm] + Menaquinone 8 [cytosol]

4. Menaquinone:FAD oxidoreductase
   FADH2 + Menaquinone 8 → FAD + Menaquinol 8  (cytosol)
   Genes: k141_21_57 or (k141_21_57 and k141_21_58)

Subsystem: Energy Metabolism